NeL2_transposed_filled_constrained (YahyaFarooqi/AntiGEM): Nucleotide Salvage Pathway
Organism: Bacillus subtilis subsp. subtilis str. 168
32 reactions and 27 genes.
The model file names no subsystems; reactions are grouped by the subsystem or pathway that their identifiers have in BiGG, VMH, KEGG or MetaCyc, so a group may be only a fragment of its pathway.

1. Adenosine kinase (ADNK1), EC 2.7.1.74, 2.7.1.20
   Adenosine + ATP → ADP + AMP + H+  (cytosol)
   Genes: dck [BSU00140]

2. Adenylate kinase (ADK1), EC 2.7.4.3
   AMP + ATP → 2 ADP  (cytosol)
   Genes: adk [BSU01370]

3. Cytidine deaminase (CYTD), EC 3.5.4.5
   Cytidine + H2O + H+ → Ammonium + Uridine  (cytosol)
   Genes: cdd [BSU25300]

4. Pyrimidine-nucleoside phosphorylase (uracil) (PYNP2r), EC 2.4.2.3, 2.4.2.2
   Phosphate + Uridine → Alpha-D-Ribose 1-phosphate + Uracil  (cytosol)
   Genes: pdp [BSU39400]

5. Deoxyuridine phosphorylase (DURIPP), EC 2.4.2.3, 2.4.2.1, 2.4.2.4, 2.4.2.2
   2-Deoxy-D-ribose 1-phosphate + Uracil → Deoxyuridine + Phosphate  (cytosol)
   Genes: pdp [BSU39400]

6. Deoxyuridine kinase (ATP:Deoxyuridine) (DURIK1), EC 2.7.1.145, 2.7.1.21
   ATP + Deoxyuridine → ADP + DUMP + H+  (cytosol)
   Genes: tdk [BSU37060]

7. Thymidylate synthase (TMDS), EC 2.1.1.45
   DUMP + 5,10-Methylenetetrahydrofolate → 7,8-Dihydrofolate + DTMP  (cytosol)
   Genes: thyA [BSU17680] or thyB [BSU21820]

8. DTMP kinase (DTMPK), EC 2.7.4.13, 2.7.4.12, 2.7.4.9
   ATP + DTMP → ADP + DTDP  (cytosol)
   Genes: tmk [BSU00280]

9. Nucleoside-diphosphate kinase (ATP:dTDP) (NDPK4), EC 2.7.4.6
   ATP + DTDP → ADP + DTTP  (cytosol)
   Genes: ndk [BSU22730]

10. 5'-nucleotidase (dTMP) (NTD5), EC 3.1.3.35, 3.1.3.89, 3.1.3.5
   DTMP + H2O → Phosphate + Thymidine  (cytosol)
   Genes: yfkN [BSU07840]

11. Thymidine phosphorylase (TMDPP), EC 2.4.2.4, 2.4.2.2
   Phosphate + Thymidine → 2-Deoxy-D-ribose 1-phosphate + Thymine  (cytosol)
   Genes: pdp [BSU39400]

12. Purine-nucleoside phosphorylase (Deoxyguanosine) (PUNP4), EC 2.4.2.1, 2.4.2.4
   2-Deoxy-D-ribose 1-phosphate + Guanine → Deoxyguanosine + Phosphate  (cytosol)
   Genes: deoD [BSU19630] or pupG [BSU23490]

13. ATP:cytidine 5'-phosphotransferase (CYTDK1), EC 2.7.1.48, 2.7.1.213
   ATP + Cytidine → ADP + CMP + H+  (cytosol)
   Genes: udk [BSU27330]

14. Cytidylate kinase (CMP) (CYTK1), EC 2.7.4.25, 2.7.4.14
   ATP + CMP → ADP + CDP  (cytosol)
   Genes: cmk [BSU22890]

15. Nucleoside-diphosphate kinase (ATP:CDP) (NDPK3), EC 2.7.4.6
   ATP + CDP → ADP + CTP  (cytosol)
   Genes: ndk [BSU22730]

16. Ribonucleoside-diphosphate reductase (CDP) (RNDR3), EC 1.17.4.1
   CDP + Reduced thioredoxin → DCDP + H2O + Oxidized thioredoxin  (cytosol)
   Genes: nrdE [BSU17380] and nrdF [BSU17390] and nrdI [BSU17370]

17. Nucleoside-diphosphate kinase (ATP:dCDP) (NDPK7), EC 2.7.4.6
   ATP + DCDP → ADP + DCTP  (cytosol)
   Genes: ndk [BSU22730]

18. Deoxyguanylate kinase (dGMP:ATP) (DGK1), EC 2.7.4.13, 2.7.4.12, 2.7.4.8
   ATP + DGMP → ADP + DGDP  (cytosol)
   Genes: gmk [BSU15680]

19. Nucleoside-diphosphate kinase (ATP:dGDP) (NDPK5), EC 2.7.4.6
   ATP + DGDP → ADP + DGTP  (cytosol)
   Genes: ndk [BSU22730]

20. Guanylate kinase (GMP:ATP) (GK1), EC 2.7.4.8
   ATP + GMP → ADP + GDP  (cytosol)
   Genes: gmk [BSU15680]

21. Guanine phosphoribosyltransferase (GUAPRT), EC 2.4.2.8, 2.4.2.7, 2.4.2.22
   GMP + Diphosphate → Guanine + 5-Phospho-alpha-D-ribose 1-diphosphate  (cytosol)
   Genes: hprT [BSU00680]

22. Xanthine phosphoribosyltransferase (XPPT), EC 2.4.2.8, 2.4.2.22
   5-Phospho-alpha-D-ribose 1-diphosphate + Xanthine → Diphosphate + Xanthosine 5'-phosphate  (cytosol)
   Genes: xpt [BSU22070] Closed in the default model.

23. Nucleoside-diphosphate kinase (ATP:GDP) (NDPK1), EC 2.7.4.6
   ATP + GDP → ADP + GTP  (cytosol)
   Genes: ndk [BSU22730]

24. Nucleoside-diphosphate kinase (ATP:UDP) (NDPK2), EC 2.7.4.6
   ATP + UDP → ADP + UTP  (cytosol)
   Genes: ndk [BSU22730]

25. Nicotinate-nucleotide adenylyltransferase (NNATr), EC 2.7.7.18, 2.7.7.1
   ATP + H+ + Nicotinate D-ribonucleotide → Deamino-NAD+ + Diphosphate  (cytosol)
   Genes: nadD [BSU25640]

26. Ribonucleoside-diphosphate reductase (UDP) (RNDR4), EC 1.17.4.1
   Reduced thioredoxin + UDP → DUDP + H2O + Oxidized thioredoxin  (cytosol)
   Genes: nrdE [BSU17380] and nrdF [BSU17390] and nrdI [BSU17370]

27. Hypoxanthine dehydrogenase (HXAND), EC 1.17.1.4
   H2O + Hypoxanthine + Nicotinamide adenine dinucleotide → H+ + Nicotinamide adenine dinucleotide - reduced + Xanthine  (cytosol)
   Genes: pucC [BSU32490] or pucE [BSU32470] or pucA [BSU32510] or pucD [BSU32480] or pucB [BSU32500] Closed in the default model.

28. UMP kinase (UMPK), EC 2.7.4.4, 2.7.4.22, 2.7.4.14
   ATP + UMP → ADP + UDP  (cytosol)
   Genes: cmk [BSU22890] or pyrH [BSU16510]

29. Purine-nucleoside phosphorylase (Adenosine) (PUNP1), EC 2.4.2.1
   Adenosine + Phosphate → Adenine + Alpha-D-Ribose 1-phosphate  (cytosol)
   Genes: pupG [BSU23490] or deoD [BSU19630] Closed in the default model.

30. Purine-nucleoside phosphorylase (Deoxyadenosine) (PUNP2), EC 2.4.2.1
   Deoxyadenosine + Phosphate → 2-Deoxy-D-ribose 1-phosphate + Adenine  (cytosol)
   Genes: deoD [BSU19630] or pupG [BSU23490]

31. Ribonucleoside-diphosphate reductase (ADP) (RNDR1), EC 1.17.4.1
   ADP + Reduced thioredoxin → DADP + H2O + Oxidized thioredoxin  (cytosol)
   Genes: nrdE [BSU17380] and nrdF [BSU17390] and nrdI [BSU17370]

32. Nucleoside-diphosphate kinase (ATP:dADP) (NDPK8), EC 2.7.4.6
   ATP + DADP → ADP + DATP  (cytosol)
   Genes: ndk [BSU22730]